AGORA2 Enterococcus faecalis Com 2: Phenylalanine metabolism
Organism: Enterococcus faecalis Com 2
11 reactions and 11 genes.

1. 3-deoxy-D-arabino-heptulosonate 7-phosphate synthetase (DDPA), EC 4.1.2.15
   D-Erythrose 4-phosphate + H2O + Phosphoenolpyruvate → 2-Dehydro-3-deoxy-D-arabino-heptonate 7-phosphate + phosphate  (cytosol)
   Genes: unknown genes and UE5_RS11265
   MetaNetX MNXR1486

2. 3-dehydroquinate synthase (DHQS), EC 4.2.3.4
   2-Dehydro-3-deoxy-D-arabino-heptonate 7-phosphate → 3-Dehydroquinate + phosphate  (cytosol)
   Genes: UE5_RS11270
   MetaNetX MNXR1594

3. 3-dehydroquinate dehydratase, irreversible (DHQTi), EC 4.2.1.10
   3-Dehydroquinate → 3-Dehydroshikimate + H2O  (cytosol)
   Genes: UE5_RS12060
   MetaNetX MNXR55233

4. shikimate dehydrogenase (SHK3Dr), EC 1.1.1.25
   3-Dehydroshikimate + H+ + NADPH ⇌ NADP+ + Shikimate  (cytosol)
   Genes: UE5_RS11260
   MetaNetX MNXR55917

5. shikimate kinase (SHKK), EC 2.7.1.71
   ATP + Shikimate → ADP + H+ + Shikimate 5-phosphate  (cytosol)
   Genes: 1158633.3.1519_1.peg
   MetaNetX MNXR4842

6. 3-phosphoshikimate 1-carboxyvinyltransferase (PSCVT), EC 2.5.1.19
   Phosphoenolpyruvate + Shikimate 5-phosphate ⇌ 5-O-(1-Carboxyvinyl)-3-phosphoshikimate + phosphate  (cytosol)
   Genes: 1158633.3.1518.peg
   MetaNetX MNXR4464

7. chorismate synthase (CHORS), EC 4.2.3.5
   5-O-(1-Carboxyvinyl)-3-phosphoshikimate → chorismate + phosphate  (cytosol)
   Genes: 1158633.3.1516.peg
   MetaNetX MNXR1160

8. chorismate mutase (CHORM), EC 5.4.99.5
   chorismate → Prephenate  (cytosol)
   Genes: 1158633.3.296_10.peg
   MetaNetX MNXR1159

9. L-arogenate:2-oxoglutarate aminotransferase (LARGNAT), EC 2.6.1.57
   L-Arogenate + Oxaloacetate ⇌ L-aspartate + Prephenate  (cytosol)
   Genes: 1158633.3.2068_21.peg or 1158633.3.882_21.peg
   MetaNetX MNXR8691

10. prephenate dehydratase (PPNDH), EC 4.2.1.51
   H+ + Prephenate → CO2 + H2O + keto-phenylpyruvate  (cytosol)
   Genes: 1158633.3.1520_13.peg
   MetaNetX MNXR4404

11. Phenylalanine Transaminase (PHETA1), EC 2.6.1.1, 2.6.1.42, 2.6.1.5, 2.6.1.57, 2.6.1.58, 2.6.1.9
   2-Oxoglutarate + L-phenylalanine ⇌ L-glutamate + keto-phenylpyruvate  (cytosol)
   Genes: 1158633.3.2068_21.peg or 1158633.3.882_21.peg
   Rhea 25155; KEGG R00694; MetaNetX MNXR102631